Organism: Homo sapiens
Category: Metabolic

## Summary
A triglyceride (TG, triacylglycerol, TAG, or triacylglyceride) is an ester derived from glycerol and three fatty acids. Triglycerides are the main constituents of body fat in humans and other animals, as well as vegetable fat. They are also present in the blood to enable the bidirectional transference of adipose fat and blood glucose from the liver, and are a major component of human skin oils. (Wikipedia) De novo biosynthesis of triglycerides is also known as the phosphatidic acid pathway, and it is mainly associated with the liver and adipose tissue. All membrane-localized enzymes are coloured dark green in the image. First, dihydroxyacetone phosphate (or glycerone phosphate) from glycolysis is used by the cytosolic enzyme glycerol-3-phosphate dehydrogenase [NAD(+)] to synthesize sn-glycerol 3-phosphate. Second, the mitochondrial outer membrane enzyme glycerol-3-phosphate acyltransferase esterifies an acyl-group to the sn-1 position of sn-glycerol 3-phosphate to form 1-acyl-sn-glycerol 3-phosphate (lysophosphatidic acid or LPA). The next three steps are localized to the endoplasmic reticulum membrane. The enzyme 1-acyl-sn-glycerol-3-phosphate acyltransferase converts LPA into phosphatidic acid (1,2-diacyl-sn-glycerol 3-phosphate) by esterifying an acyl-group to the sn-2 position of the glycerol backbone. Next, magnesium-dependent phosphatidate phosphatase catalyzes the conversion of phosphatidic acid into diacylglycerol. Last, the enzyme diacylglycerol O-acyltransferase synthesizes triacylglycerol from diacylglycerol and a fatty acyl-CoA.

## Steps
1. NADH + Dihydroxyacetone phosphate + Hydrogen Ion => NAD + Glycerol 3-phosphate; catalysed by Glycerol-3-phosphate dehydrogenase [NAD(+)], cytoplasmic (GPD1)
2. Tetracosanoyl-CoA + Glycerol 3-phosphate => Coenzyme A + LPA(24:0/0:0); catalysed by Glycerol-3-phosphate acyltransferase 1, mitochondrial (GPAM)
3. alpha-Linolenoyl-CoA + LPA(24:0/0:0) => Coenzyme A + PA(24:0/18:3(9Z,12Z,15Z)); catalysed by 1-acyl-sn-glycerol-3-phosphate acyltransferase alpha (AGPAT1)
4. Water + PA(24:0/18:3(9Z,12Z,15Z)) => DG(24:0/18:3(9Z,12Z,15Z)/0:0) + Phosphate; catalysed by Phosphatidate phosphatase LPIN1 (LPIN1)
5. Nervonoyl-CoA + DG(24:0/18:3(9Z,12Z,15Z)/0:0) => Coenzyme A + TG(24:0/18:3(9Z,12Z,15Z)/24:1(15Z)); catalysed by Diacylglycerol O-acyltransferase 1 (DGAT1)

## Linked pathways
Glycolysis via Dihydroxyacetone phosphate

## Proteins
Glycerol-3-phosphate acyltransferase 1, mitochondrial (GPAM, Q9HCL2); Glycerol-3-phosphate dehydrogenase [NAD(+)], cytoplasmic (GPD1, P21695); 1-acyl-sn-glycerol-3-phosphate acyltransferase alpha (AGPAT1, Q99943); Diacylglycerol O-acyltransferase 1 (DGAT1, O75907); Phosphatidate phosphatase LPIN1 (LPIN1, Q14693)

## Metabolites
Coenzyme A; DG(24:0/18:3(9Z,12Z,15Z)/0:0); Dihydroxyacetone phosphate; Glycerol 3-phosphate; Hydrogen Ion; LPA(24:0/0:0); NAD; NADH; Nervonoyl-CoA; PA(24:0/18:3(9Z,12Z,15Z)); Phosphate; TG(24:0/18:3(9Z,12Z,15Z)/24:1(15Z)); Tetracosanoyl-CoA; Water; alpha-Linolenoyl-CoA

## References
PMID 18238778, PMID 21873652, PMID 16214399, PMID 8944226, PMID 24549054, PMID 7772607, PMID 14702039, PMID 17974005

Pathway: De Novo Triacylglycerol Biosynthesis TG(24:0/18:3(9Z,12Z,15Z)/24:1(15Z)) (SMP0020521, PW021396)